AGORA2 Escherichia coli KTE91, a genome-scale metabolic model of Escherichia coli KTE91: subsystems with one or two reactions

Toluene degradation
1. (3S)-3-Hydroxyacyl-CoA:NAD+ oxidoreductase
   (Hydroxymethylphenyl)succinyl-CoA + NAD+ <=> Benzoylsuccinyl-CoA + H+ + NADH  (cytosol)
   Genes: A1WA_RS11530 or A1WA_RS03740
2. 4-Carboxymethyl-4-methylbut-2-en-1,4-olide methylmutase
   4-Methylmuconolactone <=> 3-Methylmuconolactone  (cytosol)
   Genes: WP_001295318.1

Carbon fixation pathways in prokaryotes
1. 3-Hydroxypropionyl-CoA hydro-lyase
   3-hydroxypropanoyl-CoA(4-) <=> H2O + acryloyl-CoA(4-)  (cytosol)
   Genes: (A1WA_RS03740 or A1WA_RS11530) or (A1WA_RS14390 or WP_001069467.1)

Glycine, serine and threonine metabolism
1. 2-Aminobut-2-enoate aminohydrolase (spontaneous)
   2-Aminobut-2-enoate + H2O <=> 2-Oxobutanoate + Ammonium  (cytosol)
   Genes: A1WA_RS13990

Atrazine degradation
1. biuret amidohydrolase
   Biuret + H2O <=> Allophanate + Ammonium  (cytosol)
   Genes: WP_000114984.1 or A1WA_RS06500
2. Biuret amidohydrolase
   Biuret + H2O + H+ <=> CO2 + Ammonium + Urea  (cytosol)
   Genes: WP_000114984.1 or A1WA_RS06500

Transport, extracellular
1. Benzamide diffusion extracellular to periplasm
   Benzamide [extracellular space] <=> Benzamide [periplasm]

C5-branched dibasic acid metabolism
1. (3S)-citryl-CoA oxaloacetate-lyase (acetyl-CoA-forming)
   (3S)-Citryl-CoA <=> Acetyl-CoA + H+ + Oxaloacetate  (cytosol)
   Genes: A1WA_RS17760 or WP_000478703.1

Oxidative phosphorylation
1. Cytochrome c peroxidase, EC 1.11.1.5
   2 Ferrocytochrome C + Hydrogen peroxide + 2 H+ => 2 Ferricytochrome c + 2 H2O  (cytosol)
   Genes: WP_000784821.1
2. Inorganic Diphosphatase, EC 3.6.1.1
   H2O + Diphosphate => H+ + 2 phosphate  (cytosol)
   Genes: A1WA_RS22625 or (WP_000055072.1 or A1WA_RS01785) or WP_001593711.1

Steroid metabolism
1. 3alpha,7alpha,24-trihydroxy-5beta-cholestanoyl-CoA oxidoreductase (NAD)
   25(S)-trihydroxycoprostanoyl-CoA + NAD+ <=> 3a,7a-Dihydroxy-5b-24-oxocholestanoyl-CoA + H+ + NADH  (cytosol)
   Genes: A1WA_RS11530 or A1WA_RS03740
2. 11-Deoxycorticosterone ketol-isomerase
   11-deoxycorticosterone <=> 20-Hydroxy-3-oxopregn-4-en-21-al  (cytosol)
   Genes: WP_000724173.1 or A1WA_RS09280

Biosynthesis of siderophore group nonribosomal peptides
1. isochorismatase, EC 3.3.2.1
   H2O + Isochorismate => 2,3-Dihydro-2,3-dihydroxybenzoate + Pyruvate  (cytosol)
   Genes: A1WA_RS20390
2. 2,3-dihydro-2,3-dihydroxybenzoate dehydrogenase, EC 1.3.1.28
   2,3-Dihydro-2,3-dihydroxybenzoate + NAD+ <=> 2,3-Dihydroxybenzoate + H+ + NADH  (cytosol)
   Genes: A1WA_RS20385

Nicotine degradation
1. 2,3-Dimethylmalate pyruvate-lyase
   2,3-Dimethylmalate <=> Propionate + Pyruvate  (cytosol)
   Genes: WP_000639996.1

Primary amine metabolism
1. NADH:trimethylamine-N-oxide oxidoreductase, irreversible
   FAD + H2O + trimethylamine => FADH2 + H+ + Trimethylamine N-oxide  (cytosol)
   Genes: A1WA_RS14210 or A1WA_RS18230
2. NADH:trimethylamine-N-oxide oxidorductase, irreversible
   2 H+ + NADH + Trimethylamine N-oxide => H2O + NAD+ + trimethylamine  (cytosol)
   Genes: A1WA_RS18230 or A1WA_RS14210

Diterpenoid biosynthesis
1. (Gibberellin-9),2-oxoglutarate:oxygen oxidoreductase (3beta-hydroxylating)
   2-Oxoglutarate + Gibberellin A9 + O2 <=> CO2 + Gibberellin A4 + Succinate  (cytosol)
   Genes: WP_000004049.1
2. (Gibberellin-20),2-oxoglutarate:oxygen oxidoreductase (3beta-hydroxylating)
   2-Oxoglutarate + Gibberellin 20 + O2 => CO2 + Gibberellin 1 + Succinate  (cytosol)
   Genes: WP_000004049.1

Heparan sulfate degradation
1. B-galactosidase (Lactulose)
   H2O + Lactulose => D-Fructose + D-Galactose  (cytosol)
   Genes: 1182694.3.329_12.peg

tRNA Charging
1. glutamyl-tRNA reductase, EC 1.2.1.70
   L-Glutamyl-tRNA(Glu) + H+ + NADPH => L-Glutamate 1-semialdehyde + NADP+ + tRNA (Glu)  (cytosol)
   Genes: A1WA_RS17310 or WP_000173200.1
2. Glutamyl-tRNA synthetase, EC 6.1.1.17
   ATP + L-glutamate + tRNA (Glu) => AMP + L-Glutamyl-tRNA(Glu) + Diphosphate  (cytosol)
   Genes: A1WA_RS11070

Glycosphingolipid metabolism
1. Beta-Galactosidase, EC 3.2.1.23
   gibberellin A1(1-) + H2O => GA2 + D-Galactose  (cytosol)
   Genes: A1WA_RS21635

Arachidonic acid metabolism
1. Glutathione Peroxidase, EC 1.11.1.9
   5(S)-HPETE(1-) + 2 Reduced glutathione => 5(S)-HETE + Oxidized glutathione + H2O  (cytosol)
   Genes: A1WA_RS15045 or WP_001154187.1

Bile acid synthesis
1. Propanoyl Coenzyme A C-Acyltransferase cytosolic
   3a,7a-Dihydroxy-5b-24-oxocholestanoyl-CoA + CoA => chenodeoxycholoyl coenzyme a + Propanoyl-CoA  (cytosol)
   Genes: A1WA_RS13120 or A1WA_RS21645 or WP_001342766.1
2. Alcohol Dehydrogenase Bile Acid Biosynthesis
   NAD+ + 5beta-cholestane-3alpha,7alpha,26-triol <=> H+ + NADH + 3alpha,7alpha-dihydroxy-5beta-cholestan-26-al  (cytosol)
   Genes: A1WA_RS01610 or WP_001593906.1 or WP_000737352.1 or A1WA_RS17170 or A1WA_RS05075 or A1WA_RS03570 or WP_000855625.1 or A1WA_RS16160 or A1WA_RS21725

Taurine and hypotaurine metabolism
1. 3-Sulfoalanine Carboxy-Lyase, EC 4.1.1.15, 4.1.1.29
   L-cysteate(1-) + H+ => CO2 + Taurine  (cytosol)
   Genes: WP_000978647.1 or WP_001295380.1
2. L-arginine:taurine amidinotransferase
   L-arginine + Taurine <=> Ornithine + Taurocyamine  (cytosol)
   Genes: WP_000130189.1 or A1WA_RS10800 or A1WA_RS03200 or A1WA_RS19200 or A1WA_RS00930

Histone phosphorylation
1. [Protein]-L-serine epimerase
   Protein serine <=> [Protein]-D-serine  (cytosol)
   Genes: A1WA_RS03090 or WP_000201832.1
2. ATP:protein-L-histidine N(pi)-phosphotransferase
   ATP + Protein histidine => ADP + H+ + Protein N-pros-phosphohistidine  (cytosol)
   Genes: WP_000095707.1 or A1WA_RS07280 or A1WA_RS11755

Limonene and pinene degradation
1. cis-2-Methyl-5-isopropylhexa-2,5-dienal dehydrogenase
   cis-2-Methyl-5-isopropylhexa-2,5-dienal + H2O + NAD+ <=> cis-2-Methyl-5-isopropylhexa-2,5-dienoic acid + 2 H+ + NADH  (cytosol)
   Genes: WP_001289165.1 or A1WA_RS05855 or WP_000799956.1
2. trans-2-Methyl-5-isopropylhexa-2,5-dienal dehydrogenase
   H2O + NAD+ + trans-2-Methyl-5-isopropylhexa-2,5-dienal <=> 2 H+ + NADH + trans-2-Methyl-5-isopropylhexa-2,5-dienoic acid  (cytosol)
   Genes: WP_000799956.1 or WP_001289165.1 or A1WA_RS05855

Naphthalene degradation
1. Spore photoproduct lyase (EC 4.1.99.-)
   2-Methylnaphthalene + Fumarate => Naphthyl-2-methyl-succinic acid  (cytosol)
   Genes: WP_001076997.1
2. Acetyl-CoA:acetoacetyl-CoA transferase, alpha subunit (EC 2.8.3.8), EC 2.8.3.-
   Naphthyl-2-methyl-succinic acid + Succinyl-CoA <=> Naphthyl-2-methyl-succinyl-CoA + Succinate  (cytosol)
   Genes: A1WA_RS15125 and A1WA_RS15125

D-Arginine and D-ornithine metabolism
1. Ornithine racemase
   Ornithine <=> D-ornithinium(1+)  (cytosol)
   Genes: A1WA_RS03740 or A1WA_RS11530

Cyanoamino acid metabolism
1. (Z)-phenylacetaldehyde-oxime hydro-lyase
   (Z)-Phenylacetaldehyde oxime <=> Benzyl cyanide + H2O  (cytosol)
   Genes: A1WA_RS17410 or WP_000197840.1 or A1WA_RS02660

CoA catabolism
1. (R)-Pantetheine Amidohydrolase, EC 3.5.1.92
   H2O + pantetheine => cysteaminium + (R)-Pantothenate  (cytosol)
   Genes: A1WA_RS14890 or WP_000368492.1
2. ATP:Pantothenate 4-Phosphotransferase, EC 2.7.1.33
   N-[(R)-pantothenoyl]-L-cysteinate + ATP <=> N-((R)-4-Phosphopantothenoyl)-L-cysteine + ADP + H+  (cytosol)
   Genes: A1WA_RS03055

Lipoate metabolism
1. RE1944, EC 2.3.1.65
   ATP + Lipoate <=> lipoyl-AMP(1-) + Diphosphate  (cytosol)
   Genes: A1WA_RS01045 or A1WA_RS01040

Carbon fixation in photosynthetic organisms
1. Sedoheptulose 1,7-bisphosphate 1-phosphohydrolase
   H2O + Sedoheptulose 1,7-bisphosphate => phosphate + Sedoheptulose 7-phosphate  (cytosol)
   Genes: A1WA_RS13215

Isoquinoline alkaloid biosynthesis
1. S-Adenosyl-L-methionine:unsaturated-phospholipid methyltransferase
   S-Adenosyl-L-methionine + Phospholipid olefinic fatty acid <=> S-Adenosyl-L-homocysteine + H+ + Phospholipid methylene fatty acid  (cytosol)
   Genes: A1WA_RS03795

Selenoamino acid metabolism
1. Selenophosphate Synthase, EC 2.7.9.3
   ATP + H2O + Selenide => AMP + phosphate + Selenophosphate  (cytosol)
   Genes: A1WA_RS14790 or (WP_001356079.1 or WP_000371928.1)